One subsystem of 839.0 (lanl/friendlyNets), a genome-scale metabolic model of Xylanibacter ruminicola: 4 reactions and 3 genes.
The model file names no subsystems; reactions are grouped by the subsystem or pathway that their identifiers have in BiGG, VMH, KEGG or MetaCyc, so a group may be only a fragment of its pathway.

- 1-4-Dihydroxy-2-naphthoate + Farnesylfarnesylgeraniol -> 2-Demethylmenaquinol 8 + CO2 + PPi in the cytosol. 1,4-dihydroxy-2-naphthoate octaprenyltransferase (EC 2.5.1.74), encoded by QVJ80756.1.
- S-Adenosyl-L-methionine + 2-Demethylmenaquinol 8 <-> Menaquinol 8 + S-Adenosyl-homocysteine + H+ in the cytosol. S-adenosylmethione:2-demthylmenaquinole methyltransferase (menaquinone 8) (EC 2.1.1.163), encoded by QVJ81339.1.
- H2O + GTP -> Formate + H+ + 7,8-Dihydroneopterin 3'-triphosphate in the cytosol. GTP 7,8-8,9-dihydrolase (EC 3.5.4.16), encoded by QVJ80303.1.
- S-Adenosyl-L-methionine + 2-Octaprenyl-3-methyl-5-hydroxy-6-methoxy-1,4-benzoquinone -> S-Adenosyl-homocysteine + H+ + Ubiquinol-8 in the cytosol. 5-demethylubiquinone-8 methyltransferase (EC 2.1.1.64), no gene assigned.

Genes: QVJ80756.1, QVJ80303.1, QVJ81339.1

Subsystem: superpathway of chorismate metabolism